Organism: Escherichia coli
Category: Metabolite Pathway / Metabolic

## Description
Phospholipids are membrane components in E. coli. The major phospholipids of E. coli are phosphatidylethanolamine, phosphatidylglycerol and cardiolipin. All phospholipids contain sn-glycerol-3-phosphate esterified with fatty acids at the sn-1 and sn-2 positions. The reaction starts from a glycerone phosphate (dihydroxyacetone phosphate) produced in glycolysis. The glycerone phosphate is transformed to a sn-glycerol 3-phosphate (glycerol 3 phosphate) by NADPH driven glycerol-3-phosphate dehydrogenase. Sn-glycerol 3-phosphate is transformed to a 1-acyl-sn-glycerol 3-phosphate(1-oleyl-2-lyso-phosphatidate , 1-palmitoylglycerol 3-phosphate , 1-stearoyl-sn-glycerol 3-phosphate). This can be achieve by a sn-glycerol-3-phosphate 1-0-acyltransferase that interacts either with a long-chain acyl-CoA or with an acyl-[acp]. The 1-acyl-sn-glycerol 3-phosphate is transformed into a 1,2-diacyl-sn-glycerol 3-phosphate through a 1-acylglycerol-3-phosphate O-acyltransferase. This compound is then converted into a CPD-diacylglycerol through a CTP (phosphatidate cytididyltransferase. CPD-diacylglycerol can be transformed either to a L-1-phosphatidylserine or a L-1-phosphatidylglycerol-phosphate through a phosphatidylserine synthase or a phosphatidylglycerophosphate synthase respectively. The L-1-phosphatidylserine transforms into L-1-phosphatidylethanolamine through a phosphatidylserine decarboxylase, o the other hand L-1-phosphatidylglycerol-phosphate gets transformed into a L-1-phosphatidyl-glycerol through a phosphatidylglycerophosphatase. These 2 products combines produce a cardiolipin and a ethanolamine. The L-1 phosphatidyl-glycerol can also interact with cardiolipin synthase resulting in a glycerol and a cardiolipin.

## Proteins
1-acyl-sn-glycerol-3-phosphate acyltransferase (plsC, P26647); Glycerol-3-phosphate dehydrogenase [NAD(P)+] (gpsA, P0A6S7); Phosphatidylglycerophosphatase A (pgpA, P18200); CDP-diacylglycerol--serine O-phosphatidyltransferase (pssA, P23830); Acyl carrier protein (acpP, P0A6A8); Glycerol-3-phosphate acyltransferase (plsB, P0A7A7); CDP-diacylglycerol--glycerol-3-phosphate 3-phosphatidyltransferase (pgsA, P0ABF8); cardiolipin synthase c (clsC, P75919); Phosphatidate cytidylyltransferase (cdsA, P0ABG1); Phosphatidylserine decarboxylase proenzyme (psd, P0A8K1); Phosphatidylglycerophosphatase B (pgpB, P0A924)

## Metabolites
CDP-DG(19:1(9Z)/18:1(9Z)); CL(18:1(9Z)/14:0/14:0/14:0); Carbon dioxide; Coenzyme A; Cytidine monophosphate; Cytidine triphosphate; DG(19:1(9Z)/18:1(9Z)/0:0); Dihydroxyacetone phosphate; Ethanolamine; Glycerol 3-phosphate; Hydrogen Ion; L-Serine; LPA(18:1(9Z)/0:0); NADP; NADPH; Octadecenoyl-CoA (N-C18:1CoA); PE(18:1(9Z)/14:0); PG(14:0/14:0); PGP(14:0/14:0); PGP(18:1(9Z)/18:1(9Z)); PS(18:1(9Z)/14:0); PS(19:iso/18:1(9Z)); Phosphate; Pyrophosphate; Stearoyl-CoA; Water

## Steps
1. Dihydroxyacetone phosphate + Hydrogen Ion + NADPH => NADP + Glycerol 3-phosphate; catalyst: glycerol-3-phosphate dehydrogenase (aerobic) (gpsA); EC 1.1.1.94
2. Acyl carrier protein (acpP) + Glycerol 3-phosphate => Acyl carrier protein (acpP) + LPA(18:1(9Z)/0:0); catalyst: Glycerol-3-phosphate acyltransferase (plsB)
3. LPA(18:1(9Z)/0:0) + Stearoyl-CoA => Coenzyme A + DG(19:1(9Z)/18:1(9Z)/0:0); catalyst: 1-acyl-sn-glycerol-3-phosphate acyltransferase (plsC)
4. Cytidine triphosphate + Hydrogen Ion + DG(19:1(9Z)/18:1(9Z)/0:0) => CDP-DG(19:1(9Z)/18:1(9Z)) + Pyrophosphate; catalyst: Phosphatidate cytidylyltransferase (cdsA)
5. CDP-DG(19:1(9Z)/18:1(9Z)) + Glycerol 3-phosphate => Cytidine monophosphate + Hydrogen Ion + PGP(18:1(9Z)/18:1(9Z)); catalyst: CDP-diacylglycerol--glycerol-3-phosphate 3-phosphatidyltransferase (pgsA)
6. CDP-DG(19:1(9Z)/18:1(9Z)) + L-Serine => Cytidine monophosphate + Hydrogen Ion + PS(19:iso/18:1(9Z)); catalyst: CDP-diacylglycerol--serine O-phosphatidyltransferase (pssA)
7. Acyl carrier protein (acpP) + LPA(18:1(9Z)/0:0) => Acyl carrier protein (acpP) + DG(19:1(9Z)/18:1(9Z)/0:0); catalyst: 1-acyl-sn-glycerol-3-phosphate acyltransferase (plsC)
8. Octadecenoyl-CoA (N-C18:1CoA) + Glycerol 3-phosphate => Coenzyme A + LPA(18:1(9Z)/0:0); catalyst: Glycerol-3-phosphate acyltransferase (plsB)
9. Water + PGP(14:0/14:0) => PG(14:0/14:0) + Phosphate; catalyst: phosphatidylglycerophosphatase (pgpB, pgpA)
10. Hydrogen Ion + PS(18:1(9Z)/14:0) => PE(18:1(9Z)/14:0) + Carbon dioxide; catalyst: Phosphatidylserine decarboxylase proenzyme (psd); EC 4.1.1.65
11. PE(18:1(9Z)/14:0) + PG(14:0/14:0) => Ethanolamine + CL(18:1(9Z)/14:0/14:0/14:0); catalyst: cardiolipin synthase c (clsC)

## Linked pathways
glycolysis and pyruvate dehydrogenase (SMP00807)

## References
PMID 26443744, PMID 8041620, PMID 9278503, PMID 16738553, PMID 1556094, PMID 8359454, PMID 8905232, PMID 10074094, PMID 6251087, PMID 6997313, PMID 1557036

Pathway: Phospholipid Biosynthesis CL(18:1(9Z)/14:0/14:0/14:0) (SMP0001508, PW001493)